One subsystem of blankName (saracardoso/Metabolic_Models), a genome-scale metabolic model of Homo sapiens: 112 reactions and 8 genes.

1. MAR00161, EC 2.3.1.7
   CoA + O-butanoylcarnitine <=> butyryl-CoA + L-carnitine  (mitochondria)
   Genes: CRAT or CPT2
   Evidence: PMID 12133002, 4475632, 5810070

2. MAR00160
   L-carnitine [cytosol] + O-butanoylcarnitine [mitochondria] <=> L-carnitine [mitochondria] + O-butanoylcarnitine [cytosol]
   Genes: SLC25A20
   Evidence: PMID 14598172, 18406340, 6361812, 8132483, 1735445, 1988962, 2351134, 2355017, 7892212

3. MAR00162
   L-carnitine [mitochondria] + L-octanoylcarnitine [cytosol] <=> L-carnitine [cytosol] + L-octanoylcarnitine [mitochondria]
   Genes: SLC25A20
   Evidence: PMID 14598172, 18406340, 6361812, 8132483, 1735445, 1988962, 2351134, 2355017, 7892212

4. MAR02596
   L-carnitine [cytosol] + O-propanoylcarnitine [mitochondria] <=> L-carnitine [mitochondria] + O-propanoylcarnitine [cytosol]
   Genes: SLC25A20 or SLC25A29
   Evidence: PMID 14598172, 18406340, 6361812, 8132483, 1735445, 1988962, 2351134, 2355017, 7892212

5. MAR00163, EC 2.3.1.137
   CoA + L-octanoylcarnitine <=> L-carnitine + octanoyl-CoA  (mitochondria)
   Genes: CROT
   Evidence: PMID 1735445, 1988962, 2355017, 6361812, 7892212

6. MAR02592
   L-carnitine [mitochondria] + O-acetylcarnitine [cytosol] => L-carnitine [cytosol] + O-acetylcarnitine [mitochondria]
   Genes: SLC25A20 or SLC25A29
   Evidence: PMID 14598172, 18406340, 6361812, 8132483, 1735445, 1988962, 2351134, 2355017, 7892212

7. MAR02603
   dodecanoylcarnitine [mitochondria] + L-carnitine [cytosol] <=> dodecanoylcarnitine [cytosol] + L-carnitine [mitochondria]
   Genes: SLC22A9 or SLC22A1 or SLC25A20 or SLC25A29 or SLC22A4

8. MAR02593, EC 2.3.1.7
   CoA + O-acetylcarnitine <=> acetyl-CoA + L-carnitine  (mitochondria)
   Genes: CRAT or CPT2
   Evidence: PMID 14598172, 2351134, 6361812, 8132483

9. MAR02598, EC 2.3.1.7
   CoA + O-propanoylcarnitine <=> L-carnitine + propanoyl-CoA  (mitochondria)
   Genes: CRAT or CPT2
   Evidence: PMID 12133002, 4475632, 5810070

10. MAR02600
   L-carnitine [mitochondria] + malonyl-carnitin [cytosol] => L-carnitine [cytosol] + malonyl-carnitin [mitochondria]
   Genes: SLC22A9 or SLC22A1 or SLC25A20 or SLC25A29 or SLC22A4
   Evidence: PMID 14598172, 18406340, 6361812, 8132483, 1735445, 1988962, 2351134, 2355017, 7892212

11. MAR02606
   L-carnitine [cytosol] + tridecanoylcarnitine [mitochondria] <=> L-carnitine [mitochondria] + tridecanoylcarnitine [cytosol]
   Genes: SLC22A9 or SLC22A1 or SLC25A20 or SLC25A29 or SLC22A4

12. MAR02601, EC 2.3.1.7
   CoA + malonyl-carnitin <=> L-carnitine + malonyl-CoA  (mitochondria)
   Genes: CRAT or CPT2
   Evidence: PMID 1735445, 1988962, 2355017, 6361812, 7892212

13. MAR02604, EC 2.3.1.7
   CoA + dodecanoylcarnitine <=> lauroyl-CoA + L-carnitine  (mitochondria)
   Genes: CRAT or CPT2

14. MAR02607, EC 2.3.1.7
   CoA + tridecanoylcarnitine <=> L-carnitine + tridecanoyl-CoA  (mitochondria)
   Genes: CRAT or CPT2

15. MAR02609
   L-carnitine [cytosol] + tetradecanoylcarnitine [mitochondria] <=> L-carnitine [mitochondria] + tetradecanoylcarnitine [cytosol]
   Genes: SLC22A9 or SLC22A1 or SLC25A20 or SLC25A29 or SLC22A4

16. MAR02610, EC 2.3.1.7
   CoA + tetradecanoylcarnitine <=> L-carnitine + myristoyl-CoA  (mitochondria)
   Genes: CRAT or CPT2

17. MAR02612
   L-carnitine [cytosol] + tetradecenoylcarnitine(5) [mitochondria] <=> L-carnitine [mitochondria] + tetradecenoylcarnitine(5) [cytosol]
   Genes: SLC22A9 or SLC22A1 or SLC25A20 or SLC25A29 or SLC22A4

18. MAR02613, EC 2.3.1.7
   (9E)-tetradecenoyl-CoA + L-carnitine <=> CoA + tetradecenoylcarnitine(5)  (mitochondria)
   Genes: CRAT or CPT2

19. MAR02616
   L-carnitine [cytosol] + tetradecenoylcarnitine(7) [mitochondria] <=> L-carnitine [mitochondria] + tetradecenoylcarnitine(7) [cytosol]
   Genes: SLC22A9 or SLC22A1 or SLC25A20 or SLC25A29 or SLC22A4

20. MAR02618, EC 2.3.1.7
   (7Z)-tetradecenoyl-CoA + L-carnitine <=> CoA + tetradecenoylcarnitine(7)  (mitochondria)
   Genes: CRAT or CPT2

21. MAR02621
   L-carnitine [cytosol] + tetradecenoylcarnitine(9) [mitochondria] <=> L-carnitine [mitochondria] + tetradecenoylcarnitine(9) [cytosol]
   Genes: SLC22A9 or SLC22A1 or SLC25A20 or SLC25A29 or SLC22A4

22. MAR02622, EC 2.3.1.7
   5-tetradecenoyl-CoA + L-carnitine <=> CoA + tetradecenoylcarnitine(9)  (mitochondria)
   Genes: CRAT or CPT2

23. MAR02625, EC 2.3.1.7
   CoA + pentadecanoylcarnitine <=> L-carnitine + pentadecanoyl-CoA  (mitochondria)
   Genes: CRAT or CPT2

24. MAR02630, EC 2.3.1.7
   CoA + L-palmitoylcarnitine <=> L-carnitine + palmitoyl-CoA  (mitochondria)
   Genes: CRAT or CPT2
   Evidence: PMID 1735445, 1988962, 2355017, 6361812, 7892212, 7711730

25. MAR02635, EC 2.3.1.7
   7-hexadecenoyl-CoA + L-carnitine <=> CoA + hexadecenoylcarnitine(9)  (mitochondria)
   Genes: CRAT or CPT2

26. MAR02634
   hexadecenoylcarnitine(9) [mitochondria] + L-carnitine [cytosol] => hexadecenoylcarnitine(9) [cytosol] + L-carnitine [mitochondria]
   Genes: SLC22A9 or SLC22A1 or SLC25A20 or SLC25A29 or SLC22A4 Closed in the default model.

27. MAR02640, EC 2.3.1.7
   CoA + palmitoleoyl-carnitine <=> L-carnitine + palmitoleoyl-CoA  (mitochondria)
   Genes: CRAT or CPT2
   Evidence: PMID 1735445, 1988962, 2355017, 6361812, 7892212

28. MAR02646, EC 2.3.1.7
   CoA + heptadecanoylcarnitine <=> heptadecanoyl-CoA + L-carnitine  (mitochondria)
   Genes: CRAT or CPT2

29. MAR02649
   heptadecenoylcarnitine(7) [mitochondria] + L-carnitine [cytosol] <=> heptadecenoylcarnitine(7) [cytosol] + L-carnitine [mitochondria]
   Genes: SLC22A9 or SLC22A1 or SLC25A20 or SLC25A29 or SLC22A4

30. MAR02650, EC 2.3.1.7
   (10Z)-heptadecenoyl-CoA + L-carnitine <=> CoA + heptadecenoylcarnitine(7)  (mitochondria)
   Genes: CRAT or CPT2

31. MAR02652
   heptadecenoylcarnitine(8) [mitochondria] + L-carnitine [cytosol] <=> heptadecenoylcarnitine(8) [cytosol] + L-carnitine [mitochondria]
   Genes: SLC22A9 or SLC22A1 or SLC25A20 or SLC25A29 or SLC22A4

32. MAR02653, EC 2.3.1.7
   9-heptadecenoyl-CoA + L-carnitine <=> CoA + heptadecenoylcarnitine(8)  (mitochondria)
   Genes: CRAT or CPT2

33. MAR02656, EC 2.3.1.7
   CoA + stearoylcarnitine <=> L-carnitine + stearoyl-CoA  (mitochondria)
   Genes: CRAT or CPT2

34. MAR02659, EC 2.3.1.7
   (13Z)-octadecenoyl-CoA + L-carnitine <=> CoA + octadecenoylcarnitine(5)  (mitochondria)
   Genes: CRAT or CPT2

35. MAR02658
   L-carnitine [cytosol] + octadecenoylcarnitine(5) [mitochondria] => L-carnitine [mitochondria] + octadecenoylcarnitine(5) [cytosol]
   Genes: SLC22A9 or SLC22A1 or SLC25A20 or SLC25A29 or SLC22A4 Closed in the default model.

36. MAR02661
   L-carnitine [cytosol] + octadecenoylcarnitine(7) [mitochondria] <=> L-carnitine [mitochondria] + octadecenoylcarnitine(7) [cytosol]
   Genes: SLC22A9 or SLC22A1 or SLC25A20 or SLC25A29 or SLC22A4

37. MAR02662, EC 2.3.1.7
   CoA + octadecenoylcarnitine(7) <=> cis-vaccenoyl-CoA + L-carnitine  (mitochondria)
   Genes: CRAT or CPT2

38. MAR02664
   L-carnitine [cytosol] + L-oleoylcarnitine [mitochondria] <=> L-carnitine [mitochondria] + L-oleoylcarnitine [cytosol]
   Genes: SLC22A9 or SLC22A1 or SLC25A20 or SLC25A29 or SLC22A4
   Evidence: PMID 14598172, 18406340, 6361812, 8132483, 1735445, 1988962, 2351134, 2355017, 7892212

39. MAR02665, EC 2.3.1.7
   CoA + L-oleoylcarnitine <=> L-carnitine + oleoyl-CoA  (mitochondria)
   Genes: CRAT or CPT2
   Evidence: PMID 1735445, 1988962, 2355017, 6361812, 7892212

40. MAR02667
   (9E)-octadecenoylcarnitine [cytosol] + L-carnitine [mitochondria] => (9E)-octadecenoylcarnitine [mitochondria] + L-carnitine [cytosol]
   Genes: SLC22A9 or SLC22A1 or SLC25A20 or SLC25A29 or SLC22A4 Closed in the default model.

41. MAR02668, EC 2.3.1.7
   (9E)-octadecenoyl-CoA + L-carnitine <=> (9E)-octadecenoylcarnitine + CoA  (mitochondria)
   Genes: CRAT or CPT2

42. MAR02624
   L-carnitine [cytosol] + pentadecanoylcarnitine [mitochondria] => L-carnitine [mitochondria] + pentadecanoylcarnitine [cytosol]
   Genes: SLC22A9 or SLC22A1 or SLC25A20 or SLC25A29 or SLC22A4 Closed in the default model.

43. MAR02670
   L-carnitine [cytosol] + octadecenoylcarnitine(11) [mitochondria] <=> L-carnitine [mitochondria] + octadecenoylcarnitine(11) [cytosol]
   Genes: SLC22A9 or SLC22A1 or SLC25A20 or SLC25A29 or SLC22A4

44. MAR02671, EC 2.3.1.7
   (7Z)-octadecenoyl-CoA + L-carnitine <=> CoA + octadecenoylcarnitine(11)  (mitochondria)
   Genes: CRAT or CPT2

45. MAR02673
   (6Z,9Z)-octadecadienoylcarnitine [cytosol] + L-carnitine [mitochondria] => (6Z,9Z)-octadecadienoylcarnitine [mitochondria] + L-carnitine [cytosol]
   Genes: SLC22A9 or SLC22A1 or SLC25A20 or SLC25A29 or SLC22A4 Closed in the default model.

46. MAR02674, EC 2.3.1.7
   (6Z,9Z)-octadecadienoyl-CoA + L-carnitine <=> (6Z,9Z)-octadecadienoylcarnitine + CoA  (mitochondria)
   Genes: CRAT or CPT2

47. MAR02629
   L-carnitine [cytosol] + L-palmitoylcarnitine [mitochondria] => L-carnitine [mitochondria] + L-palmitoylcarnitine [cytosol]
   Genes: SLC22A9 or SLC22A1 or SLC25A20 or SLC25A29 or SLC22A4
   Evidence: PMID 14598172, 18406340, 6361812, 8132483, 1735445, 1988962, 2351134, 2355017, 7892212, 9399886 Closed in the default model.

48. MAR02676
   L-carnitine [cytosol] + nonadecanoylcarnitine [mitochondria] <=> L-carnitine [mitochondria] + nonadecanoylcarnitine [cytosol]
   Genes: SLC22A9 or SLC22A1 or SLC25A20 or SLC25A29 or SLC22A4

49. MAR02677, EC 2.3.1.7
   CoA + nonadecanoylcarnitine <=> L-carnitine + nonadecanoyl-CoA  (mitochondria)
   Genes: CRAT or CPT2

50. MAR02680, EC 2.3.1.7
   CoA + eicosanoylcarnitine <=> eicosanoyl-CoA + L-carnitine  (mitochondria)
   Genes: CRAT or CPT2

51. MAR02682
   eicosenoylcarnitine(7) [mitochondria] + L-carnitine [cytosol] <=> eicosenoylcarnitine(7) [cytosol] + L-carnitine [mitochondria]
   Genes: SLC22A9 or SLC22A1 or SLC25A20 or SLC25A29 or SLC22A4

52. MAR02683, EC 2.3.1.7
   (13Z)-eicosenoyl-CoA + L-carnitine <=> CoA + eicosenoylcarnitine(7)  (mitochondria)
   Genes: CRAT or CPT2

53. MAR02685
   eicosenoylcarnitine(9) [mitochondria] + L-carnitine [cytosol] <=> eicosenoylcarnitine(9) [cytosol] + L-carnitine [mitochondria]
   Genes: SLC22A9 or SLC22A1 or SLC25A20 or SLC25A29 or SLC22A4

54. MAR02686, EC 2.3.1.7
   (11Z)-eicosenoyl-CoA + L-carnitine <=> CoA + eicosenoylcarnitine(9)  (mitochondria)
   Genes: CRAT or CPT2

55. MAR02688
   eicosenoylcarnitine(11) [mitochondria] + L-carnitine [cytosol] <=> eicosenoylcarnitine(11) [cytosol] + L-carnitine [mitochondria]
   Genes: SLC22A9 or SLC22A1 or SLC25A20 or SLC25A29 or SLC22A4

56. MAR02689, EC 2.3.1.7
   9-eicosenoyl-CoA + L-carnitine <=> CoA + eicosenoylcarnitine(11)  (mitochondria)
   Genes: CRAT or CPT2

57. MAR02691
   (8Z,11Z)-eicosadienoylcarnitine [cytosol] + L-carnitine [mitochondria] <=> (8Z,11Z)-eicosadienoylcarnitine [mitochondria] + L-carnitine [cytosol]
   Genes: SLC22A9 or SLC22A1 or SLC25A20 or SLC25A29 or SLC22A4

58. MAR02692, EC 2.3.1.7
   (8Z,11Z)-eicosadienoyl-CoA + L-carnitine <=> (8Z,11Z)-eicosadienoylcarnitine + CoA  (mitochondria)
   Genes: CRAT or CPT2

59. MAR02638
   L-carnitine [cytosol] + palmitoleoyl-carnitine [mitochondria] => L-carnitine [mitochondria] + palmitoleoyl-carnitine [cytosol]
   Genes: SLC22A9 or SLC22A1 or SLC25A20 or SLC25A29 or SLC22A4
   Evidence: PMID 14598172, 18406340, 6361812, 8132483, 1735445, 1988962, 2351134, 2355017, 7892212 Closed in the default model.

60. MAR02695
   (5Z,8Z,11Z)-eicosatrienoylcarnitine [cytosol] + L-carnitine [mitochondria] <=> (5Z,8Z,11Z)-eicosatrienoylcarnitine [mitochondria] + L-carnitine [cytosol]
   Genes: SLC22A9 or SLC22A1 or SLC25A20 or SLC25A29 or SLC22A4

61. MAR02697, EC 2.3.1.7
   (5Z,8Z,11Z)-eicosatrienoyl-CoA + L-carnitine <=> (5Z,8Z,11Z)-eicosatrienoylcarnitine + CoA  (mitochondria)
   Genes: CRAT or CPT2

62. MAR02644
   heptadecanoylcarnitine [mitochondria] + L-carnitine [cytosol] => heptadecanoylcarnitine [cytosol] + L-carnitine [mitochondria]
   Genes: SLC22A9 or SLC22A1 or SLC25A20 or SLC25A29 or SLC22A4 Closed in the default model.

63. MAR02700
   heneicosanoylcarnitine [mitochondria] + L-carnitine [cytosol] <=> heneicosanoylcarnitine [cytosol] + L-carnitine [mitochondria]
   Genes: SLC22A9 or SLC22A1 or SLC25A20 or SLC25A29 or SLC22A4

64. MAR02701, EC 2.3.1.7
   CoA + heneicosanoylcarnitine <=> heneicosanoyl-CoA + L-carnitine  (mitochondria)
   Genes: CRAT or CPT2

65. MAR02703
   docosanoylcarnitine [mitochondria] + L-carnitine [cytosol] <=> docosanoylcarnitine [cytosol] + L-carnitine [mitochondria]
   Genes: SLC22A9 or SLC22A1 or SLC25A20 or SLC25A29 or SLC22A4

66. MAR02704, EC 2.3.1.7
   CoA + docosanoylcarnitine <=> docosanoyl-CoA + L-carnitine  (mitochondria)
   Genes: CRAT or CPT2

67. MAR02706
   docosenoylcarnitine [mitochondria] + L-carnitine [cytosol] <=> docosenoylcarnitine [cytosol] + L-carnitine [mitochondria]
   Genes: SLC22A9 or SLC22A1 or SLC25A20 or SLC25A29 or SLC22A4

68. MAR02707, EC 2.3.1.7
   (13Z)-docosenoyl-CoA + L-carnitine <=> CoA + docosenoylcarnitine  (mitochondria)
   Genes: CRAT or CPT2

69. MAR02709
   docosenoylcarnitine(11) [mitochondria] + L-carnitine [cytosol] <=> docosenoylcarnitine(11) [cytosol] + L-carnitine [mitochondria]
   Genes: SLC22A9 or SLC22A1 or SLC25A20 or SLC25A29 or SLC22A4

70. MAR02710, EC 2.3.1.7
   (11Z)-docosenoyl-CoA + L-carnitine <=> CoA + docosenoylcarnitine(11)  (mitochondria)
   Genes: CRAT or CPT2

71. MAR02712
   L-carnitine [cytosol] + octadecatrienoylcarnitine [mitochondria] <=> L-carnitine [mitochondria] + octadecatrienoylcarnitine [cytosol]
   Genes: SLC22A9 or SLC22A1 or SLC25A20 or SLC25A29 or SLC22A4

72. MAR02713, EC 2.3.1.7
   CoA + octadecatrienoylcarnitine <=> L-carnitine + linolenoyl-CoA  (mitochondria)
   Genes: CRAT or CPT2

73. MAR02715
   (6Z,9Z,12Z,15Z)-octadecatetraenoylcarnitine [cytosol] + L-carnitine [mitochondria] <=> (6Z,9Z,12Z,15Z)-octadecatetraenoylcarnitine [mitochondria] + L-carnitine [cytosol]
   Genes: SLC22A9 or SLC22A1 or SLC25A20 or SLC25A29 or SLC22A4

74. MAR02716, EC 2.3.1.7
   (6Z,9Z,12Z,15Z)-octadecatetraenoyl-CoA + L-carnitine <=> (6Z,9Z,12Z,15Z)-octadecatetraenoylcarnitine + CoA  (mitochondria)
   Genes: CRAT or CPT2

75. MAR02655
   L-carnitine [cytosol] + stearoylcarnitine [mitochondria] => L-carnitine [mitochondria] + stearoylcarnitine [cytosol]
   Genes: SLC22A9 or SLC22A1 or SLC25A20 or SLC25A29 or SLC22A4 Closed in the default model.

76. MAR02718
   (8Z,11Z,14Z,17Z)-eicosatetraenoylcarnitine [cytosol] + L-carnitine [mitochondria] => (8Z,11Z,14Z,17Z)-eicosatetraenoylcarnitine [mitochondria] + L-carnitine [cytosol]
   Genes: SLC22A9 or SLC22A1 or SLC25A20 or SLC25A29 or SLC22A4 Closed in the default model.

77. MAR02719, EC 2.3.1.7
   (8Z,11Z,14Z,17Z)-eicosatetraenoyl-CoA + L-carnitine <=> (8Z,11Z,14Z,17Z)-eicosatetraenoylcarnitine + CoA  (mitochondria)
   Genes: CRAT or CPT2

78. MAR02679
   eicosanoylcarnitine [mitochondria] + L-carnitine [cytosol] => eicosanoylcarnitine [cytosol] + L-carnitine [mitochondria]
   Genes: SLC22A9 or SLC22A1 or SLC25A20 or SLC25A29 or SLC22A4 Closed in the default model.

79. MAR02722
   (5Z,8Z,11Z,14Z,17Z)-eicosapentaenoylcarnitine [cytosol] + L-carnitine [mitochondria] => (5Z,8Z,11Z,14Z,17Z)-eicosapentaenoylcarnitine [mitochondria] + L-carnitine [cytosol]
   Genes: SLC22A9 or SLC22A1 or SLC25A20 or SLC25A29 or SLC22A4 Closed in the default model.

80. MAR02724, EC 2.3.1.7
   (5Z,8Z,11Z,14Z,17Z)-eicosapentaenoyl-CoA + L-carnitine <=> (5Z,8Z,11Z,14Z,17Z)-eicosapentaenoylcarnitine + CoA  (mitochondria)
   Genes: CRAT or CPT2

81. MAR02731
   docosahexaenoylcarnitine [mitochondria] + L-carnitine [cytosol] => docosahexaenoylcarnitine [cytosol] + L-carnitine [mitochondria]
   Genes: SLC22A9 or SLC22A1 or SLC25A20 or SLC25A29 or SLC22A4 Closed in the default model.

82. MAR02727
   (7Z,10Z,13Z,16Z,19Z)-docosapentaenoylcarnitine [cytosol] + L-carnitine [mitochondria] => (7Z,10Z,13Z,16Z,19Z)-docosapentaenoylcarnitine [mitochondria] + L-carnitine [cytosol]
   Genes: SLC22A9 or SLC22A1 or SLC25A20 or SLC25A29 or SLC22A4 Closed in the default model.

83. MAR02729, EC 2.3.1.7
   (7Z,10Z,13Z,16Z,19Z)-docosapentaenoyl-CoA + L-carnitine <=> (7Z,10Z,13Z,16Z,19Z)-docosapentaenoylcarnitine + CoA  (mitochondria)
   Genes: CRAT or CPT2

84. MAR02734
   (11Z,14Z,17Z)-eicosatrienoylcarnitine [cytosol] + L-carnitine [mitochondria] <=> (11Z,14Z,17Z)-eicosatrienoylcarnitine [mitochondria] + L-carnitine [cytosol]
   Genes: SLC22A9 or SLC22A1 or SLC25A20 or SLC25A29 or SLC22A4

85. MAR02735, EC 2.3.1.7
   (11Z,14Z,17Z)-eicosatrienoyl-CoA + L-carnitine <=> (11Z,14Z,17Z)-eicosatrienoylcarnitine + CoA  (mitochondria)
   Genes: CRAT or CPT2

86. MAR02737
   13,16,19-docosatrienoylcarnitine [cytosol] + L-carnitine [mitochondria] <=> 13,16,19-docosatrienoylcarnitine [mitochondria] + L-carnitine [cytosol]
   Genes: SLC22A9 or SLC22A1 or SLC25A20 or SLC25A29 or SLC22A4

87. MAR02738, EC 2.3.1.7
   13,16,19-docosatrienoyl-CoA + L-carnitine <=> 13,16,19-docosatrienoylcarnitine + CoA  (mitochondria)
   Genes: CRAT or CPT2

88. MAR02740
   10,13,16,19-docosatetraenoylcarnitine [cytosol] + L-carnitine [mitochondria] <=> 10,13,16,19-docosatetraenoylcarnitine [mitochondria] + L-carnitine [cytosol]
   Genes: SLC22A9 or SLC22A1 or SLC25A20 or SLC25A29 or SLC22A4

89. MAR02741, EC 2.3.1.7
   10,13,16,19-docosatetraenoyl-CoA + L-carnitine <=> 10,13,16,19-docosatetraenoylcarnitine + CoA  (mitochondria)
   Genes: CRAT or CPT2

90. MAR02744
   L-carnitine [cytosol] + linoleic-carnitine [mitochondria] => L-carnitine [mitochondria] + linoleic-carnitine [cytosol]
   Genes: SLC22A9 or SLC22A1 or SLC25A20 or SLC25A29 or SLC22A4 Closed in the default model.

91. MAR02732, EC 2.3.1.7
   (4Z,7Z,10Z,13Z,16Z,19Z)-docosahexaenoyl-CoA + L-carnitine <=> CoA + docosahexaenoylcarnitine  (mitochondria)
   Genes: CRAT or CPT2

92. MAR02750, EC 2.3.1.7
   CoA + gamma-linolenoylcarnitine <=> gamma-linolenoyl-CoA + L-carnitine  (mitochondria)
   Genes: CRAT or CPT2

93. MAR02754, EC 2.3.1.7
   CoA + eicosatrienoylcarnitine <=> dihomo-gamma-linolenoyl-CoA + L-carnitine  (mitochondria)
   Genes: CRAT or CPT2

94. MAR02758, EC 2.3.1.7
   arachidonyl-carnitine + CoA <=> arachidonyl-CoA + L-carnitine  (mitochondria)
   Genes: CRAT or CPT2

95. MAR02761, EC 2.3.1.7
   (7Z,10Z,13Z,16Z)-docosatetraenoyl-CoA + L-carnitine <=> CoA + ocosatetraenoylcarnitine  (mitochondria)
   Genes: CRAT or CPT2

96. MAR02760
   L-carnitine [cytosol] + ocosatetraenoylcarnitine [mitochondria] => L-carnitine [mitochondria] + ocosatetraenoylcarnitine [cytosol]
   Genes: SLC22A9 or SLC22A1 or SLC25A20 or SLC25A29 or SLC22A4 Closed in the default model.

97. MAR02764
   (4Z,7Z,10Z,13Z,16Z)-docosapentaenoylcarnitine [cytosol] + L-carnitine [mitochondria] => (4Z,7Z,10Z,13Z,16Z)-docosapentaenoylcarnitine [mitochondria] + L-carnitine [cytosol]
   Genes: SLC22A9 or SLC22A1 or SLC25A20 or SLC25A29 or SLC22A4 Closed in the default model.

98. MAR02766, EC 2.3.1.7
   (4Z,7Z,10Z,13Z,16Z)-docosapentaenoyl-CoA + L-carnitine <=> (4Z,7Z,10Z,13Z,16Z)-docosapentaenoylcarnitine + CoA  (mitochondria)
   Genes: CRAT or CPT2

99. MAR02748
   gamma-linolenoylcarnitine [mitochondria] + L-carnitine [cytosol] => gamma-linolenoylcarnitine [cytosol] + L-carnitine [mitochondria]
   Genes: SLC22A9 or SLC22A1 or SLC25A20 or SLC25A29 or SLC22A4 Closed in the default model.

100. MAR02769
   eicosadienoylcarnitine [mitochondria] + L-carnitine [cytosol] <=> eicosadienoylcarnitine [cytosol] + L-carnitine [mitochondria]
   Genes: SLC22A9 or SLC22A1 or SLC25A20 or SLC25A29 or SLC22A4

101. MAR02770, EC 2.3.1.7
   (11Z,14Z)-eicosadienoyl-CoA + L-carnitine <=> CoA + eicosadienoylcarnitine  (mitochondria)
   Genes: CRAT or CPT2

102. MAR02772
   (13Z,16Z)-docosadienoylcarnitine [cytosol] + L-carnitine [mitochondria] <=> (13Z,16Z)-docosadienoylcarnitine [mitochondria] + L-carnitine [cytosol]
   Genes: SLC22A9 or SLC22A1 or SLC25A20 or SLC25A29 or SLC22A4

103. MAR02773, EC 2.3.1.7
   (13Z,16Z)-docosadienoyl-CoA + L-carnitine <=> (13Z,16Z)-docosadienoylcarnitine + CoA + H+  (mitochondria)
   Genes: CRAT or CPT2

104. MAR02753
   eicosatrienoylcarnitine [mitochondria] + L-carnitine [cytosol] => eicosatrienoylcarnitine [cytosol] + L-carnitine [mitochondria]
   Genes: SLC22A9 or SLC22A1 or SLC25A20 or SLC25A29 or SLC22A4 Closed in the default model.

105. MAR02775
   10,13,16-docosatrienoylcarnitine [cytosol] + L-carnitine [mitochondria] <=> 10,13,16-docosatrienoylcarnitine [mitochondria] + L-carnitine [cytosol]
   Genes: SLC22A9 or SLC22A1 or SLC25A20 or SLC25A29 or SLC22A4

106. MAR02776, EC 2.3.1.7
   10,13,16-docosatrienoyl-CoA + L-carnitine <=> 10,13,16-docosatrienoylcarnitine + CoA  (mitochondria)
   Genes: CRAT or CPT2

107. MAR02757
   arachidonyl-carnitine [mitochondria] + L-carnitine [cytosol] => arachidonyl-carnitine [cytosol] + L-carnitine [mitochondria]
   Genes: SLC22A9 or SLC22A1 or SLC25A20 or SLC25A29 or SLC22A4 Closed in the default model.

108. MAR03519
   4(R),8-dimethyl-nonanoyl-CoA + L-carnitine <=> 4,8-dimethylnonanoylcarnitine + CoA  (mitochondria)

109. MAR03520
   4,8-dimethylnonanoylcarnitine [cytosol] + L-carnitine [mitochondria] <=> 4,8-dimethylnonanoylcarnitine [mitochondria] + L-carnitine [cytosol]

110. MAR08418
   2,6-dimethylheptanoyl-carnitine [cytosol] + L-carnitine [mitochondria] <=> 2,6-dimethylheptanoyl-carnitine [mitochondria] + L-carnitine [cytosol]

111. MAR08417
   2(S),6-dimethyl-heptanoyl-CoA + L-carnitine <=> 2,6-dimethylheptanoyl-carnitine + CoA  (mitochondria)

112. MAR02745, EC 2.3.1.7
   CoA + linoleic-carnitine => L-carnitine + linoleoyl-CoA  (mitochondria)
   Genes: CRAT or CPT2

Subsystem: Carnitine shuttle (mitochondrial)